Path2Models BMID000000142769: Carbon fixation in photosynthetic organisms
Organism: Sulfolobus acidocaldarius Ron12/I
16 reactions and 13 genes.
The model assigns no subsystems; reactions are grouped by the KEGG pathway of their KEGG reaction, so a group may be only a fragment of its pathway. Arrows are two-way because the pipeline did not curate directions.

1. D-fructose-1,6-bisphosphate D-glyceraldehyde-3-phosphate-lyase (glycerone-phosphate-forming), EC 4.1.2.13
   D-fructofuranose 1,6-bisphosphate(4-) <-> D-glyceraldehyde 3-phosphate + glycerone phosphate  (intracellular)
   Genes: SACRON12I_RS02045 or fbp

2. D-glyceraldehyde-3-phosphate aldose-ketose-isomerase, EC 5.3.1.1
   glycerone phosphate <-> D-glyceraldehyde 3-phosphate  (intracellular)
   Genes: tpiA

3. D-glyceraldehyde-3-phosphate:NAD+ oxidoreductase (phosphorylating), EC 1.2.1.12, 1.2.1.13, 1.2.1.59
   H(+) + NADH(2-) + 3-phosphonato-D-glyceroyl phosphate(4-) <-> D-glyceraldehyde 3-phosphate + NAD(+) + phosphate  (intracellular)
   Genes: SACRON12I_RS06485

4. D-glyceraldehyde-3-phosphate:NADP+ oxidoreductase (phosphorylating), EC 1.2.1.13, 1.2.1.59
   H(+) + 3-phosphonato-D-glyceroyl phosphate(4-) + NADPH <-> NADP(+) + D-glyceraldehyde 3-phosphate + phosphate  (intracellular)
   Genes: SACRON12I_RS06485

5. Sedoheptulose-7-phosphate:D-glyceraldehyde-3-phosphate glycolaldehyde transferase, EC 2.2.1.1
   sedoheptulose 7-phosphate(2-) + D-glyceraldehyde 3-phosphate <-> D-xylulose 5-phosphate(2-) + D-ribose 5-phosphate  (intracellular)
   Genes: SACRON12I_RS00865 or SACRON12I_RS00870

6. D-ribose-5-phosphate aldose-ketose-isomerase, EC 5.3.1.20, 5.3.1.6
   D-ribulose 5-phosphate(2-) <-> D-ribose 5-phosphate  (intracellular)
   Genes: rpiA

7. D-Fructose 6-phosphate:D-glyceraldehyde-3-phosphate glycolaldehyde transferase, EC 2.2.1.1
   D-xylulose 5-phosphate(2-) + D-erythrose 4-phosphate(2-) <-> D-glyceraldehyde 3-phosphate + beta-D-fructofuranose 6-phosphate(2-)  (intracellular)
   Genes: SACRON12I_RS00865 or SACRON12I_RS00870

8. D-Fructose-1,6-bisphosphate 1-phosphohydrolase, EC 3.1.3.11
   H2O + D-fructofuranose 1,6-bisphosphate(4-) <-> beta-D-fructofuranose 6-phosphate(2-) + phosphate  (intracellular)
   Genes: fbp

9. (S)-malate:NADP+ oxidoreductase, EC 1.1.1.299, 1.1.1.82
   H(+) + oxaloacetate + NADPH <-> NADP(+) + (S)-malate  (intracellular)
   Genes: SACRON12I_RS01200

10. (S)-malate:NAD+ oxidoreductase, EC 1.1.1.299, 1.1.1.37, 1.1.1.38
   H(+) + NADH(2-) + oxaloacetate <-> NAD(+) + (S)-malate  (intracellular)
   Genes: SACRON12I_RS01200

11. (S)-malate:NAD+ oxidoreductase (decarboxylating), EC 1.1.1.38, 1.1.1.39, 1.1.1.40, 4.1.1.3
   NAD(+) + (S)-malate <-> NADH(2-) + CO(2) + pyruvate  (intracellular)
   Genes: SACRON12I_RS10420

12. phosphate:oxaloacetate carboxy-lyase (adding phosphate;phosphoenolpyruvate-forming), EC 4.1.1.31
   H(+) + oxaloacetate + phosphate <-> CO(2) + H2O + phosphoenolpyruvate  (intracellular)
   Genes: ppcA or SACRON12I_RS05240

13. ATP:oxaloacetate carboxy-lyase (transphosphorylating;phosphoenolpyruvate-forming), EC 4.1.1.49
   CO(2) + ADP + phosphoenolpyruvate <-> ATP + oxaloacetate  (intracellular)
   Genes: ppcA or SACRON12I_RS05240

14. L-Aspartate:2-oxoglutarate aminotransferase, EC 2.6.1.1
   oxaloacetate + L-glutamate <-> 2-oxoglutarate + L-aspartate(1-)  (intracellular)
   Genes: SACRON12I_RS06835

15. Sedoheptulose 1,7-bisphosphate D-glyceraldehyde-3-phosphate-lyase, EC 4.1.2.-, 4.1.2.13
   D-erythrose 4-phosphate(2-) + glycerone phosphate <-> sedoheptulose 1,7-bisphosphate(4-)  (intracellular)
   Genes: SACRON12I_RS02045 or fbp

16. ATP:3-phospho-D-glycerate 1-phosphotransferase, EC 2.7.2.3
   3-phosphonato-D-glyceroyl phosphate(4-) + ADP <-> 3-phospho-D-glycerate + ATP  (intracellular)
   Genes: SACRON12I_RS06480